Organism: Homo sapiens
Category: Metabolite Pathway / Metabolic

## Summary
A triglyceride (TG, triacylglycerol, TAG, or triacylglyceride) is an ester derived from glycerol and three fatty acids. Triglycerides are the main constituents of body fat in humans and other animals, as well as vegetable fat. They are also present in the blood to enable the bidirectional transference of adipose fat and blood glucose from the liver, and are a major component of human skin oils. (Wikipedia) De novo biosynthesis of triglycerides is also known as the phosphatidic acid pathway, and it is mainly associated with the liver and adipose tissue. All membrane-localized enzymes are coloured dark green in the image. First, dihydroxyacetone phosphate (or glycerone phosphate) from glycolysis is used by the cytosolic enzyme glycerol-3-phosphate dehydrogenase [NAD(+)] to synthesize sn-glycerol 3-phosphate. Second, the mitochondrial outer membrane enzyme glycerol-3-phosphate acyltransferase esterifies an acyl-group to the sn-1 position of sn-glycerol 3-phosphate to form 1-acyl-sn-glycerol 3-phosphate (lysophosphatidic acid or LPA). The next three steps are localized to the endoplasmic reticulum membrane. The enzyme 1-acyl-sn-glycerol-3-phosphate acyltransferase converts LPA into phosphatidic acid (1,2-diacyl-sn-glycerol 3-phosphate) by esterifying an acyl-group to the sn-2 position of the glycerol backbone. Next, magnesium-dependent phosphatidate phosphatase catalyzes the conversion of phosphatidic acid into diacylglycerol. Last, the enzyme diacylglycerol O-acyltransferase synthesizes triacylglycerol from diacylglycerol and a fatty acyl-CoA.

## Reactions
1. NADH + Dihydroxyacetone phosphate + Hydrogen Ion => NAD + Glycerol 3-phosphate; catalyst: Glycerol-3-phosphate dehydrogenase [NAD(+)], cytoplasmic (GPD1)
2. Isoheneicosanoyl-CoA + Glycerol 3-phosphate => Coenzyme A + LPA(i-21:0/0:0); catalyst: Glycerol-3-phosphate acyltransferase 1, mitochondrial (GPAM)
3. LPA(i-21:0/0:0) + Tridecanoyl-CoA => Coenzyme A + PA(i-21:0/13:0); catalyst: 1-acyl-sn-glycerol-3-phosphate acyltransferase alpha (AGPAT1)
4. Water + PA(i-21:0/13:0) => DG(i-21:0/13:0/0:0) + Phosphate; catalyst: Phosphatidate phosphatase LPIN1 (LPIN1)
5. DG(i-21:0/13:0/0:0) + Palmityl-CoA => Coenzyme A + TG(i-21:0/13:0/16:0); catalyst: Diacylglycerol O-acyltransferase 1 (DGAT1)

## Linked pathways
Glycolysis via Dihydroxyacetone phosphate

## Proteins
Glycerol-3-phosphate acyltransferase 1, mitochondrial (GPAM, Q9HCL2); Glycerol-3-phosphate dehydrogenase [NAD(+)], cytoplasmic (GPD1, P21695); 1-acyl-sn-glycerol-3-phosphate acyltransferase alpha (AGPAT1, Q99943); Diacylglycerol O-acyltransferase 1 (DGAT1, O75907); Phosphatidate phosphatase LPIN1 (LPIN1, Q14693)

## Metabolites
Coenzyme A; DG(i-21:0/13:0/0:0); Dihydroxyacetone phosphate; Glycerol 3-phosphate; Hydrogen Ion; Isoheneicosanoyl-CoA; LPA(i-21:0/0:0); NAD; NADH; PA(i-21:0/13:0); Palmityl-CoA; Phosphate; TG(i-21:0/13:0/16:0); Tridecanoyl-CoA; Water

## References
PMID 18238778, PMID 21873652, PMID 16214399, PMID 8944226, PMID 24549054, PMID 7772607, PMID 14702039, PMID 17974005

Pathway: De Novo Triacylglycerol Biosynthesis TG(i-21:0/13:0/16:0) (SMP0040771, PW041675)